Carbon fixation in photosynthetic organisms in Arthrobacter phenanthrenivorans (strain DSM 18606 / JCM 16027 / LMG 23796 / Sphe3)
Subsystem of Path2Models BMID000000141893, a genome-scale metabolic model of Arthrobacter phenanthrenivorans (strain DSM 18606 / JCM 16027 / LMG 23796 / Sphe3). It holds 21 reactions and 45 genes.
The model assigns no subsystems; reactions are grouped by the KEGG pathway of their KEGG reaction, so a group may be only a fragment of its pathway. Arrows are two-way because the pipeline did not curate directions.

reaction | equation | compartment | EC | gene rule | PMID
D-fructose-1,6-bisphosphate D-glyceraldehyde-3-phosphate-lyase (glycerone-phosphate-forming) | D-fructofuranose 1,6-bisphosphate(4-) <-> D-glyceraldehyde 3-phosphate + glycerone phosphate | intracellular | 4.1.2.13 | Asphe3_05500 or MetaCyc_GJHZ_412_MONOMER or MetaCyc_GJHZ_550_MONOMER | -
D-glyceraldehyde-3-phosphate:NAD+ oxidoreductase (phosphorylating) | H(+) + NADH(2-) + 3-phosphonato-D-glyceroyl phosphate(4-) <-> D-glyceraldehyde 3-phosphate + NAD(+) + phosphate | intracellular | 1.2.1.12, 1.2.1.13, 1.2.1.59 | Asphe3_18060 or Asphe3_23160 or MetaCyc_GJHZ_2309_MONOMER or MetaCyc_GJHZ_1801_MONOMER | -
D-glyceraldehyde-3-phosphate aldose-ketose-isomerase | glycerone phosphate <-> D-glyceraldehyde 3-phosphate | intracellular | 5.3.1.1 | Asphe3_18080 or Asphe3_20000 or MetaCyc_GJHZ_1803_MONOMER or MetaCyc_GJHZ_1995_MONOMER | -
Sedoheptulose-7-phosphate:D-glyceraldehyde-3-phosphate glycolaldehyde transferase | sedoheptulose 7-phosphate(2-) + D-glyceraldehyde 3-phosphate <-> D-xylulose 5-phosphate(2-) + D-ribose 5-phosphate | intracellular | 2.2.1.1 | Asphe3_18160 or MetaCyc_GJHZ_1811_MONOMER | -
D-ribose-5-phosphate aldose-ketose-isomerase | D-ribulose 5-phosphate(2-) <-> D-ribose 5-phosphate | intracellular | 5.3.1.20, 5.3.1.6 | Asphe3_20050 or Asphe3_22850 or MetaCyc_GJHZ_2000_MONOMER or MetaCyc_GJHZ_2278_MONOMER | -
D-Ribulose-5-phosphate 3-epimerase | D-xylulose 5-phosphate(2-) <-> D-ribulose 5-phosphate(2-) | intracellular | 5.1.3.1 | Asphe3_16520 or MetaCyc_GJHZ_1649_MONOMER | -
D-Fructose 6-phosphate:D-glyceraldehyde-3-phosphate glycolaldehyde transferase | D-xylulose 5-phosphate(2-) + D-erythrose 4-phosphate(2-) <-> D-glyceraldehyde 3-phosphate + beta-D-fructofuranose 6-phosphate(2-) | intracellular | 2.2.1.1 | Asphe3_18160 or MetaCyc_GJHZ_1811_MONOMER | -
D-glyceraldehyde-3-phosphate:NADP+ oxidoreductase (phosphorylating) | H(+) + 3-phosphonato-D-glyceroyl phosphate(4-) + NADPH <-> NADP(+) + D-glyceraldehyde 3-phosphate + phosphate | intracellular | 1.2.1.13, 1.2.1.59 | Asphe3_18060 or Asphe3_23160 or MetaCyc_GJHZ_2309_MONOMER | -
D-Xylulose 5-phosphate D-glyceraldehyde-3-phosphate-lyase (adding phosphate; acetyl-phosphate-forming) | H2O + acetyl phosphate(2-) + D-glyceraldehyde 3-phosphate <-> D-xylulose 5-phosphate(2-) + phosphate | intracellular | 4.1.2.22, 4.1.2.9 | MetaCyc_GJHZ_280_MONOMER | -
(S)-malate:NADP+ oxidoreductase | H(+) + oxaloacetate + NADPH <-> NADP(+) + (S)-malate | intracellular | 1.1.1.299, 1.1.1.82 | MetaCyc_GJHZ_120_MONOMER | -
(S)-malate:NAD+ oxidoreductase (decarboxylating) | NAD(+) + (S)-malate <-> NADH(2-) + CO(2) + pyruvate | intracellular | 1.1.1.38, 1.1.1.39, 1.1.1.40, 4.1.1.3 | Asphe3_33480 or Asphe3_38200 or MetaCyc_GJHZ_120_MONOMER or MetaCyc_GJHZ_3340_MONOMER or MetaCyc_GJHZ_3807_MONOMER | -
phosphate:oxaloacetate carboxy-lyase (adding phosphate;phosphoenolpyruvate-forming) | H(+) + oxaloacetate + phosphate <-> CO(2) + H2O + phosphoenolpyruvate | intracellular | 4.1.1.31 | Asphe3_06370 or Asphe3_07200 | -
ATP:oxaloacetate carboxy-lyase (transphosphorylating;phosphoenolpyruvate-forming) | CO(2) + ADP + phosphoenolpyruvate <-> ATP + oxaloacetate | intracellular | 4.1.1.49 | Asphe3_06370 or Asphe3_07200 | -
L-Aspartate:2-oxoglutarate aminotransferase | oxaloacetate + L-glutamate <-> 2-oxoglutarate + L-aspartate(1-) | intracellular | 2.6.1.1 | Asphe3_14100 or Asphe3_17060 or Asphe3_29580 or Asphe3_26910 or Asphe3_39030 or MetaCyc_GJHZ_3890_MONOMER or MetaCyc_GJHZ_1701_MONOMER or MetaCyc_GJHZ_2834_MONOMER | -
L-Alanine:2-oxoglutarate aminotransferase | pyruvate + L-glutamate <-> 2-oxoglutarate + L-alanine zwitterion | intracellular | 2.6.1.2 | Asphe3_26910 or Asphe3_39030 or Asphe3_38350 or Asphe3_14100 or Asphe3_17060 or Asphe3_29580 | -
(S)-malate:NAD+ oxidoreductase | H(+) + NADH(2-) + oxaloacetate <-> NAD(+) + (S)-malate | intracellular | 1.1.1.299, 1.1.1.37, 1.1.1.38 | MetaCyc_GJHZ_3794_MONOMER | -
(S)-Malate:NADP+ oxidoreductase(oxaloacetate-decarboxylating) | CO(2) + pyruvate + NADPH <-> NADP(+) + (S)-malate | intracellular | 1.1.1.38, 1.1.1.39, 1.1.1.40, 4.1.1.3 | MetaCyc_GJHZ_120_MONOMER or MetaCyc_GJHZ_3340_MONOMER or MetaCyc_GJHZ_3807_MONOMER | -
D-Fructose-1,6-bisphosphate 1-phosphohydrolase | H2O + D-fructofuranose 1,6-bisphosphate(4-) <-> beta-D-fructofuranose 6-phosphate(2-) + phosphate | intracellular | 3.1.3.11 | Asphe3_12120 or Asphe3_28480 or Asphe3_29980 or MetaCyc_GJHZ_846_MONOMER or MetaCyc_GJHZ_1209_MONOMER or MetaCyc_GJHZ_1304_MONOMER | -
D-fructose-6-phosphate D-erythrose-4-phosphate-lyase (adding phosphate; acetyl-phosphate-forming) | H2O + D-erythrose 4-phosphate(2-) + acetyl phosphate(2-) <-> beta-D-fructofuranose 6-phosphate(2-) + phosphate | intracellular | 4.1.2.22, 4.1.2.9 | MetaCyc_GJHZ_280_MONOMER | -
Sedoheptulose 1,7-bisphosphate D-glyceraldehyde-3-phosphate-lyase | D-erythrose 4-phosphate(2-) + glycerone phosphate <-> sedoheptulose 1,7-bisphosphate(4-) | intracellular | 4.1.2.-, 4.1.2.13 | Asphe3_05500 | -
ATP:3-phospho-D-glycerate 1-phosphotransferase | 3-phosphonato-D-glyceroyl phosphate(4-) + ADP <-> 3-phospho-D-glycerate + ATP | intracellular | 2.7.2.3 | Asphe3_18070 or MetaCyc_GJHZ_1802_MONOMER | -

Genes: Asphe3_05500, MetaCyc_GJHZ_412_MONOMER, MetaCyc_GJHZ_550_MONOMER, Asphe3_18060, Asphe3_23160, MetaCyc_GJHZ_2309_MONOMER, MetaCyc_GJHZ_1801_MONOMER, Asphe3_18080, Asphe3_20000, MetaCyc_GJHZ_1803_MONOMER, MetaCyc_GJHZ_1995_MONOMER, Asphe3_12120, Asphe3_28480, Asphe3_29980, MetaCyc_GJHZ_846_MONOMER, MetaCyc_GJHZ_1209_MONOMER, MetaCyc_GJHZ_1304_MONOMER, Asphe3_18070, MetaCyc_GJHZ_1802_MONOMER, Asphe3_18160, MetaCyc_GJHZ_1811_MONOMER, Asphe3_20050, Asphe3_22850, MetaCyc_GJHZ_2000_MONOMER, MetaCyc_GJHZ_2278_MONOMER, Asphe3_16520, MetaCyc_GJHZ_1649_MONOMER, Asphe3_14100, Asphe3_17060, Asphe3_29580, Asphe3_26910, Asphe3_39030, MetaCyc_GJHZ_3890_MONOMER, MetaCyc_GJHZ_1701_MONOMER, MetaCyc_GJHZ_2834_MONOMER, Asphe3_38350, Asphe3_06370, Asphe3_07200, Asphe3_33480, Asphe3_38200, MetaCyc_GJHZ_120_MONOMER, MetaCyc_GJHZ_3340_MONOMER, MetaCyc_GJHZ_3807_MONOMER, MetaCyc_GJHZ_280_MONOMER, MetaCyc_GJHZ_3794_MONOMER